MetaCyc:superoxide radicals degradation in an organism or community that the file does not name
Subsystem of Model Exported from COBRA Toolbox (emilpaulitz/PCM), a genome-scale metabolic model of an organism or community that the file does not name. It holds 3 reactions and 1 gene.

- 2 Hydrogen peroxide + 0.447296 prot_standard -> 2 H2O, water + O2, oxygen in the chloroplast. hydrogen-peroxide:hydrogen-peroxide oxidoreductase (EC 1.11.1.21, 1.11.1.6), no gene assigned. Imported from aragem model, gpr from Uniprot
- O2, oxygen + Hydrogen peroxide + 5.075e-05 prot_G00426 -> 2 H+, proton + 2 Superoxide in the chloroplast. superoxide:superoxide oxidoreductase (reversible) (EC 1.15.1.1), encoded by ATws_4_2G27280.
- 2 H+, proton + 2 Superoxide + 5.075e-05 prot_G00426 -> O2, oxygen + Hydrogen peroxide in the chloroplast. superoxide:superoxide oxidoreductase (EC 1.15.1.1), encoded by ATws_4_2G27280.